Shewanella_sp_S8_bc8_testmultiplegenomes (TheMEMOLab/SalmonMicrobialGenomeAtlas_SMGA): Glutathione metabolism
Organism: Shewanella sp. S8
6 reactions and 15 genes.
The model file names no subsystems; reactions are grouped by the subsystem or pathway that their identifiers have in BiGG, VMH, KEGG or MetaCyc, so a group may be only a fragment of its pathway.

1. glutathione NADP plus oxidoreductase (R_rxn00086), EC 1.6.4.2, 1.8.1.7
   NADP+ + 2 Reduced glutathione → H+ + NADPH + Oxidized glutathione  (cytosol)
   Genes: Shewanella_sp._S8_bc8__testmultiplegenomes.RAST.CDS.933

2. glutathione hydrogen peroxide oxidoreductase (R_rxn00205), EC 1.11.1.9
   Hydrogen peroxide + 2 Reduced glutathione → 2 H2O + Oxidized glutathione  (cytosol)
   Genes: Shewanella_sp._S8_bc8__testmultiplegenomes.RAST.CDS.2263 or Shewanella_sp._S8_bc8__testmultiplegenomes.RAST.CDS.3958

3. glutathione gamma glutamylaminopeptidase (R_rxn00350), EC 2.3.2.2, 3.4.19.13
   H2O + Reduced glutathione ⇌ L-Glutamate + Cys Gly  (cytosol)
   Genes: Shewanella_sp._S8_bc8__testmultiplegenomes.RAST.CDS.2641 or Shewanella_sp._S8_bc8__testmultiplegenomes.RAST.CDS.1624

4. L cysteinylglycine dipeptidase (R_rxn00650), EC 3.4.11.1, 3.4.11.2, 3.4.11.23
   H2O + Cys Gly ⇌ Glycine + L-Cysteine  (cytosol)
   Genes: Shewanella_sp._S8_bc8__testmultiplegenomes.RAST.CDS.3877 or Shewanella_sp._S8_bc8__testmultiplegenomes.RAST.CDS.3426 or (Shewanella_sp._S8_bc8__testmultiplegenomes.RAST.CDS.2893 or Shewanella_sp._S8_bc8__testmultiplegenomes.RAST.CDS.4387) or (Shewanella_sp._S8_bc8__testmultiplegenomes.RAST.CDS.4425 or Shewanella_sp._S8_bc8__testmultiplegenomes.RAST.CDS.2179 or Shewanella_sp._S8_bc8__testmultiplegenomes.RAST.CDS.4426) or Shewanella_sp._S8_bc8__testmultiplegenomes.RAST.CDS.3426 or Shewanella_sp._S8_bc8__testmultiplegenomes.RAST.CDS.4536

5. L glutamate L cysteine gamma ligase ADP forming (R_rxn00646), EC 6.3.2.2
   ATP + L-Glutamate + L-Cysteine → H+ + ADP + Phosphate + Gamma-L-Glutamyl-L-cysteine  (cytosol)
   Genes: Shewanella_sp._S8_bc8__testmultiplegenomes.RAST.CDS.4230

6. gamma L glutamyl L cysteine glycine ligase ADP forming (R_rxn00351), EC 6.3.2.3
   ATP + Glycine + Gamma-L-Glutamyl-L-cysteine → H+ + ADP + Phosphate + Reduced glutathione  (cytosol)
   Genes: Shewanella_sp._S8_bc8__testmultiplegenomes.RAST.CDS.23